One subsystem of YH_bin_16_pep (JianfengLiu1/Biohydrogen_GEMs_iMeta), a genome-scale metabolic model of an organism or community that the file does not name: 10 reactions and 11 genes.
The model file names no subsystems; reactions are grouped by the subsystem or pathway that their identifiers have in BiGG, VMH, KEGG or MetaCyc, so a group may be only a fragment of its pathway.

- 3-Sulfino-L-alanine + 2-Oxoglutarate + H+ <-> 3-Sulfinopyruvate + L-Glutamate in the cytosol. 3-sulfino-alanine transaminase (irreversible) (EC 2.6.1.1), encoded by YH_bin_16_GM000573.
- Cys Gly + H2O -> L-Cysteine + Glycine in the cytosol. Alanyl aminopeptidase (cys-gly) (EC 3.4.11.1, 3.4.11.2, 3.4.11.23, 3.4.13.-, 3.4.13.18), encoded by YH_bin_16_GM000482 or YH_bin_16_GM001242 or (YH_bin_16_GM000482 and YH_bin_16_GM000831).
- L-Cysteine + H2O -> Hydrogen sulfide + Ammonium + Pyruvate in the cytosol. Cysteine Desulfhydrase (EC 4.4.1.1, 4.4.1.28, 4.4.1.8), encoded by YH_bin_16_GM000093 or YH_bin_16_GM000993 or YH_bin_16_GM001505 or YH_bin_16_GM001579.
- O-Acetyl-L-serine + Hydrogen sulfide -> Acetate + L-Cysteine + H+ in the cytosol. Cysteine synthase (EC 2.5.1.47, 2.5.1.65), encoded by YH_bin_16_GM000104.
- 2-Oxoglutarate + L-Cysteine -> L-Glutamate + Mercaptopyruvate in the cytosol. Cysteine transaminase (EC 2.6.1.1, 2.6.1.3), encoded by YH_bin_16_GM000042 or YH_bin_16_GM000573.
- O-Acetyl-L-serine + Hydrogen sulfide -> Acetate + L-Cysteine + H+ in the cytosol. Cysteine synthase (EC 2.5.1.47, 2.5.1.65), encoded by YH_bin_16_GM000104.
- 3-Sulfino-L-alanine + 2-Oxoglutarate + H+ -> 3-Sulfinopyruvate + L-Glutamate in the cytosol. ASPA2, encoded by YH_bin_16_GM000042.
- H2O + Adenosine 3',5'-bisphosphate -> AMP + Phosphate in the cytosol. 3',5'-bisphosphate nucleotidase (EC 3.1.3.7, 3.1.3.97), encoded by YH_bin_16_GM001514.
- Acetyl-CoA + L-Serine <-> O-Acetyl-L-serine + CoA in the cytosol. Serine O-acetyltransferase (EC 2.3.1.30), no gene assigned.
- O-Acetyl-L-serine + Reduced thioredoxin + Thiosulfate -> Acetate + L-Cysteine + H+ + Sulfite + Oxidized thioredoxin in the cytosol. Cysteine synthase  Thiosulfate (EC 2.5.1.47, 2.5.1.49, 4.2.99.8), encoded by YH_bin_16_GM000104.

Genes: YH_bin_16_GM000573, YH_bin_16_GM000104, YH_bin_16_GM000482, YH_bin_16_GM001242, YH_bin_16_GM000831, YH_bin_16_GM000042, YH_bin_16_GM001514, YH_bin_16_GM000093, YH_bin_16_GM000993, YH_bin_16_GM001505, YH_bin_16_GM001579

Subsystem: Cysteine Metabolism